Pathway: Naphthalene degradation - Marinomonas sp. THO17
KEGG pathway math00626
Organism: Marinomonas sp. THO17 (Prokaryotes > Bacteria > other Gammaproteobacteria > Marinomonas)
Derived from the reference map by orthology, which does not show that the pathway is active here.
Only part of this genome's gene assignments is listed here.
Class: Metabolism > Xenobiotics biodegradation and metabolism

Reactions
- 1-Hydroxymethylnaphthalene => 1-Naphthaldehyde. 1-Hydroxymethylnaphthalene + NAD+ <=> 1-Naphthaldehyde + NADH + H+ (R06917, EC 1.1.1.1). Catalysed by alcohol dehydrogenase, propanol-preferring: adhP (THO17_04620).
- (2-Naphthyl)methanol => 2-Naphthaldehyde. (2-Naphthyl)methanol + NAD+ <=> 2-Naphthaldehyde + NADH + H+ (R06927, EC 1.1.1.1). Catalysed by alcohol dehydrogenase, propanol-preferring: adhP.
